Lipopolysaccharide biosynthesis in Streptococcus parasanguinis ATCC 903
Subsystem of AGORA2 Streptococcus parasanguinis ATCC 903, a genome-scale metabolic model of Streptococcus parasanguinis ATCC 903, version 2.01. It holds 3 reactions and 3 genes.

- phosphate + Sucrose <-> D-Fructose + D-Glucose 1-phosphate in the cytosol. Glucosyltransferase IV, reversible (EC 2.4.1.-), encoded by g.3590.peg.1021.
- CTP + 3-Deoxy-D-manno-2-octulosonate -> CMP-3-deoxy-D-manno-octulosonate + Diphosphate in the cytosol. 3-deoxy-manno-octulosonate cytidylyltransferase (EC 2.7.7.38), encoded by g.3590.peg.75.
- dTDP-4-dehydro-6-deoxy-L-mannose(2-) + H+ + NADPH <-> dTDP-L-rhamnose + NADP+ in the cytosol. dTDP-4-dehydrorhamnose reductase, reversible (EC 1.1.1.133), encoded by g.3590.peg.594 or g.3590.peg.594.